One subsystem of 1965630.0 (lanl/friendlyNets), a genome-scale metabolic model of Collinsella sp. An307: 15 reactions and 19 genes.
The model file names no subsystems; reactions are grouped by the subsystem or pathway that their identifiers have in BiGG, VMH, KEGG or MetaCyc, so a group may be only a fragment of its pathway.

reaction | equation | compartment | EC | gene rule | PMID
Carbon-dioxide:ammonia ligase (ADP-forming,carbamate-phosphorylating) | H2O + 2 ATP + CO2 + NH3 -> Carbamoylphosphate + 2 ADP + Phosphate + 3 H+ | cytosol | 6.3.4.16, 6.3.4.16- | WP_087429960.1 | -
L-aspartate:L-glutamine amido-ligase (AMP-forming) | L-Glutamine + H2O + ATP + L-Aspartate -> L-Asparagine + PPi + AMP + L-Glutamate + 2 H+ | cytosol | 6.3.5.4 | WP_087431339.1 | -
L-Alanine:2-oxoglutarate aminotransferase | 2-Oxoglutarate + L-Alanine <-> Pyruvate + L-Glutamate | cytosol | 2.6.1.2 | WP_087430871.1 | -
L-glutamine:D-fructose-6-phosphate isomerase (deaminating) | L-Glutamine + D-fructose-6-phosphate <-> L-Glutamate + D-Glucosamine phosphate | cytosol | 2.6.1.16 | WP_087430968.1 | -
L-Glutamate:ammonia ligase (ADP-forming) | ATP + NH3 + L-Glutamate -> ADP + Phosphate + L-Glutamine + H+ | cytosol | 6.3.1.2 | WP_087430559.1 or WP_087430575.1 or WP_087431214.1 | -
L-Glutamine amidohydrolase | H2O + L-Glutamine -> NH3 + L-Glutamate | cytosol | 3.5.1.2, 3.5.1.38, 6.3.5.4 | WP_087431396.1 or WP_087431395.1 or WP_087429891.1 | -
L-Glutamate:NADP+ oxidoreductase (deaminating) | H2O + NADP + L-Glutamate <-> NADPH + NH3 + 2-Oxoglutarate + H+ | cytosol | 1.4.1.3, 1.4.1.4 | WP_087430353.1 or WP_087429999.1 or WP_087430352.1 | -
L-Aspartate:2-oxoglutarate aminotransferase | 2-Oxoglutarate + L-Aspartate <-> L-Glutamate + Oxaloacetate | cytosol | 2.6.1.1 | WP_087429892.1 or WP_087431313.1 or WP_087431313.1 | -
L-Glutamate:NADP+ oxidoreductase (transaminating) | NADP + 2 L-Glutamate <-> NADPH + 2-Oxoglutarate + L-Glutamine + H+ | cytosol | 1.4.1.13 | WP_087430352.1 and WP_087430353.1 | -
L-glutamine:D-fructose-6-phosphate isomerase (deaminating) | 6-O-phosphonato-beta-D-fructofuranose + L-Glutamine -> L-Glutamate + D-Glucosamine phosphate | cytosol | 2.6.1.16 | - | -
L-Asparagine amidohydrolase | H2O + L-Asparagine -> NH3 + L-Aspartate | cytosol | 3.5.1.1, 3.5.1.38 | WP_087430361.1 | -
aspartate racemase | L-Aspartate <-> D-Aspartate | cytosol | 5.1.1.13 | WP_087429928.1 | -
L-Citrulline:L-aspartate ligase (AMP-forming) | ATP + L-Aspartate + Citrulline -> PPi + AMP + 2 H+ + L-Argininosuccinate | cytosol | 6.3.4.5 | WP_087430193.1 | -
2-(Nomega-L-arginino)succinate arginine-lyase (fumarate-forming) | L-Argininosuccinate <-> L-Arginine + Fumarate | cytosol | 4.3.2.1 | WP_087430194.1 | -
L-Aspartate ammonia-lyase | NH3 + Fumarate -> L-Aspartate | cytosol | 3.5.1.38, 4.3.1.1 | - | -

Genes: WP_087431339.1, WP_087430871.1, WP_087430194.1, WP_087430968.1, WP_087429928.1, WP_087430559.1, WP_087430575.1, WP_087431214.1, WP_087429960.1, WP_087431396.1, WP_087431395.1, WP_087429891.1, WP_087430353.1, WP_087429999.1, WP_087430352.1, WP_087429892.1, WP_087431313.1, WP_087430193.1, WP_087430361.1

Subsystem: Alanine, aspartate and glutamate metabolism